SRR9206317.asm1 (Gibbons-Lab/2021_microbiome_course_data): Citric Acid Cycle
Organism: an organism or community that the file does not name
12 reactions and 12 genes.
The model file names no subsystems; reactions are grouped by the subsystem or pathway that their identifiers have in BiGG, VMH, KEGG or MetaCyc, so a group may be only a fragment of its pathway.

1. Aconitate hydratase, EC 4.2.1.3
   Citrate <-> Isocitrate  (cytosol)
   Genes: k141_20_27 or (k141_20_26 and k141_20_27)

2. Aconitase (half-reaction B, Isocitrate hydro-lyase), EC 4.2.1.3
   Cis-Aconitate + H2O <-> Isocitrate  (cytosol)
   Genes: k141_20_27

3. Isocitrate dehydrogenase (NADP), EC 1.1.1.42
   Isocitrate + Nicotinamide adenine dinucleotide phosphate <-> 2-Oxoglutarate + CO2 + Nicotinamide adenine dinucleotide phosphate - reduced  (cytosol)
   Genes: k141_20_29

4. 2-Oxogluterate dehydrogenase, EC 1.2.1.52, 1.2.4.2, 1.8.1.4, 2.3.1.61
   2-Oxoglutarate + Coenzyme A + Nicotinamide adenine dinucleotide -> CO2 + Nicotinamide adenine dinucleotide - reduced + Succinyl-CoA  (cytosol)
   Genes: k141_59_172 or k141_60_3 or (k141_59_172 and k141_60_3)

5. MNXR84838
   2-Oxoglutarate + Coenzyme A + 2 Oxidized ferredoxin -> CO2 + 2 Reduced ferredoxin + H+ + Succinyl-CoA  (cytosol)
   Genes: k141_22_260 and k141_22_261

6. Aconitase (half-reaction A, Citrate hydro-lyase), EC 4.2.1.3
   Citrate <-> Cis-Aconitate + H2O  (cytosol)
   Genes: k141_20_27

7. FRD, EC 1.3.5.1
   Flavin adenine dinucleotide reduced + Fumarate -> Flavin adenine dinucleotide oxidized + Succinate  (cytosol)
   Genes: k141_6_53

8. Fumarate reductase
   Fumarate + Menaquinol 8 -> Menaquinone 8 + Succinate  (cytosol)
   Genes: k141_0_72 or k141_6_53 or (k141_0_72 and k141_6_53)

9. Fumarate reductase, EC 1.3.99.1
   2-Demethylmenaquinol 8 + Fumarate -> 2-Demethylmenaquinone 8 + Succinate  (cytosol)
   Genes: k141_0_72 or k141_6_53 or (k141_0_72 and k141_6_53)

10. Fumarase, EC 4.2.1.2
   Fumarate + H2O <-> L-Malate  (cytosol)
   Genes: k141_59_176 or k141_6_134

11. Malate dehydrogenase, EC 1.1.1.299, 1.1.1.37
   L-Malate + Nicotinamide adenine dinucleotide <-> H+ + Nicotinamide adenine dinucleotide - reduced + Oxaloacetate  (cytosol)
   Genes: k141_6_26

12. Succinate dehydrogenase, EC 1.3.5.1
   Flavin adenine dinucleotide reduced + Fumarate -> Flavin adenine dinucleotide oxidized + Succinate  (cytosol)
   Genes: k141_0_72 or k141_6_53

Genes: k141_20_27, k141_20_26, k141_59_172, k141_60_3, k141_6_53, k141_0_72, k141_59_176, k141_6_134, k141_20_29, k141_22_260, k141_22_261, k141_6_26